A KEGG organism pathway
Organism: Alkalihalobacillus sp. AL-G (Prokaryotes > Bacteria > Bacilli > Alkalihalobacillus)
Derived from the reference map by orthology, which does not show that the pathway is active here.
Only part of this genome's gene assignments is listed here. (part 3 of 5)

Reaction sequence 36 (genes listed for only part of it):
4. 3-Hydroxyglutaryl-[acp] methyl ester <=> Enoylglutaryl-[acp] methyl ester. 3-Hydroxyglutaryl-[acp] methyl ester <=> Enoylglutaryl-[acp] methyl ester + H2O (R10117, EC 4.2.1.59). Catalysed by 3-hydroxyacyl-[acyl-carrier-protein] dehydratase: fabZ.
5. Enoylglutaryl-[acp] methyl ester <=> Glutaryl-[acp] methyl ester. Enoylglutaryl-[acp] methyl ester + NADPH + H+ <=> Glutaryl-[acp] methyl ester + NADP+ (R10118, EC 1.3.1.10). Catalysed by enoyl-[acyl-carrier protein] reductase I: fabI.
6. Glutaryl-[acp] methyl ester <=> 3-Ketopimeloyl-[acp] methyl ester. Glutaryl-[acp] methyl ester + Malonyl-[acyl-carrier protein] <=> 3-Ketopimeloyl-[acp] methyl ester + CO2 + Acyl-carrier protein (R10119, EC 2.3.1.179). Catalysed by 3-oxoacyl-[acyl-carrier-protein] synthase II: fabF.
7. 3-Ketopimeloyl-[acp] methyl ester <=> 3-Hydroxypimeloyl-[acp] methyl ester. 3-Ketopimeloyl-[acp] methyl ester + NADPH + H+ <=> 3-Hydroxypimeloyl-[acp] methyl ester + NADP+ (R10120, EC 1.1.1.100). Catalysed by 3-oxoacyl-[acyl-carrier protein] reductase: MOJ78_10165.
8. 3-Hydroxypimeloyl-[acp] methyl ester <=> Enoylpimeloyl-[acp] methyl ester. 3-Hydroxypimeloyl-[acp] methyl ester <=> Enoylpimeloyl-[acp] methyl ester + H2O (R10121, EC 4.2.1.59). Catalysed by 3-hydroxyacyl-[acyl-carrier-protein] dehydratase: fabZ.
9. Enoylpimeloyl-[acp] methyl ester <=> Pimeloyl-[acyl-carrier protein] methyl ester. Enoylpimeloyl-[acp] methyl ester + NADPH + H+ <=> Pimeloyl-[acyl-carrier protein] methyl ester + NADP+ (R10122, EC 1.3.1.10). Catalysed by enoyl-[acyl-carrier protein] reductase I: fabI.
10. Pimeloyl-[acyl-carrier protein] methyl ester <=> Pimeloyl-[acyl-carrier protein]. Reaction R09725.

Reaction sequence 37 (genes listed for only part of it):
1. Sulfur-carrier protein <=> Adenylyl-[sulfur-carrier protein]. Sulfur-carrier protein + ATP <=> Adenylyl-[sulfur-carrier protein] + Diphosphate (R07459, EC 2.7.7.73). Catalysed by sulfur carrier protein ThiS adenylyltransferase: MOJ78_02975.
2. Adenylyl-[sulfur-carrier protein] <=> Thiocarboxy-[sulfur-carrier protein]. [Enzyme]-S-sulfanylcysteine + Adenylyl-[sulfur-carrier protein] + Reduced acceptor <=> AMP + Thiocarboxy-[sulfur-carrier protein] + [Enzyme]-cysteine + Acceptor (R07461, EC 2.8.1.4). Catalysed by tRNA uracil 4-sulfurtransferase: thiI (MOJ78_15355).
3. New starting compound: Glycine <=> Iminoglycine. Glycine + Oxygen <=> Iminoglycine + Hydrogen peroxide (R07463, EC 1.4.3.19). Catalysed by glycine oxidase: thiO (MOJ78_02960).
4. 1-Deoxy-D-xylulose 5-phosphate + Iminoglycine + Thiocarboxy-[sulfur-carrier protein] <=> 2-[(2R,5Z)-2-Carboxy-4-methylthiazol-5(2H)-ylidene]ethyl phosphate. Reaction R10247.
5. 2-[(2R,5Z)-2-Carboxy-4-methylthiazol-5(2H)-ylidene]ethyl phosphate <=> 2-(2-Carboxy-4-methylthiazol-5-yl)ethyl phosphate (R09977, EC 5.3.99.10). Catalysed by thiazole tautomerase (transcriptional regulator TenI): tenI (MOJ78_02955).
6. New starting compound: Aminoimidazole ribotide <=> 4-Amino-2-methyl-5-(phosphooxymethyl)pyrimidine. Reaction R03472.
7. 4-Amino-2-methyl-5-(phosphooxymethyl)pyrimidine <=> 4-Amino-5-hydroxymethyl-2-methylpyrimidine diphosphate. ATP + 4-Amino-2-methyl-5-(phosphooxymethyl)pyrimidine <=> ADP + 4-Amino-5-hydroxymethyl-2-methylpyrimidine diphosphate (R04509, EC 2.7.4.7). Catalysed by hydroxymethylpyrimidine/phosphomethylpyrimidine kinase: thiD (MOJ78_02980).
8. 4-Amino-5-hydroxymethyl-2-methylpyrimidine diphosphate + 2-(2-Carboxy-4-methylthiazol-5-yl)ethyl phosphate <=> Thiamin monophosphate. 4-Amino-5-hydroxymethyl-2-methylpyrimidine diphosphate + 2-(2-Carboxy-4-methylthiazol-5-yl)ethyl phosphate <=> Thiamin monophosphate + Diphosphate + CO2 (R10712, EC 2.5.1.3). Catalysed by thiamine-phosphate pyrophosphorylase: thiE (MOJ78_02985).
9. Thiamin monophosphate <=> Thiamin diphosphate. ATP + Thiamin monophosphate <=> ADP + Thiamin diphosphate (R00617, EC 2.7.4.16). Catalysed by thiamine-monophosphate kinase: thiL (MOJ78_01835).

Reaction sequence 38 (genes listed for only part of it):
1. Chorismate <=> Isochorismate (R01717, EC 5.4.4.2). Catalysed by menaquinone-specific isochorismate synthase: MOJ78_15885.
2. Isochorismate <=> 2-Succinyl-5-enolpyruvyl-6-hydroxy-3-cyclohexene-1-carboxylate. Isochorismate + 2-Oxoglutarate <=> 2-Succinyl-5-enolpyruvyl-6-hydroxy-3-cyclohexene-1-carboxylate + CO2 (R08165, EC 2.2.1.9). Catalysed by 2-succinyl-5-enolpyruvyl-6-hydroxy-3-cyclohexene-1-carboxylate synthase: menD (MOJ78_15880).
3. 2-Succinyl-5-enolpyruvyl-6-hydroxy-3-cyclohexene-1-carboxylate <=> (1R,6R)-6-Hydroxy-2-succinylcyclohexa-2,4-diene-1-carboxylate. 2-Succinyl-5-enolpyruvyl-6-hydroxy-3-cyclohexene-1-carboxylate <=> (1R,6R)-6-Hydroxy-2-succinylcyclohexa-2,4-diene-1-carboxylate + Pyruvate (R08166, EC 4.2.99.20). Catalysed by 2-succinyl-6-hydroxy-2,4-cyclohexadiene-1-carboxylate synthase: menH (MOJ78_15875).
4. (1R,6R)-6-Hydroxy-2-succinylcyclohexa-2,4-diene-1-carboxylate <=> 2-Succinylbenzoate. 2-Succinylbenzoate + H2O <=> (1R,6R)-6-Hydroxy-2-succinylcyclohexa-2,4-diene-1-carboxylate (R04031, EC 4.2.1.113). Catalysed by o-succinylbenzoate synthase: menC (MOJ78_15860).
5. 2-Succinylbenzoate <=> 2-Succinylbenzoyl-CoA. Reaction R04030.
6. 2-Succinylbenzoyl-CoA <=> 1,4-Dihydroxy-2-naphthoyl-CoA. 2-Succinylbenzoyl-CoA <=> 1,4-Dihydroxy-2-naphthoyl-CoA + H2O (R07263, EC 4.1.3.36). Catalysed by naphthoate synthase: menB (MOJ78_15870).
7. 1,4-Dihydroxy-2-naphthoyl-CoA <=> 1,4-Dihydroxy-2-naphthoate. Reaction R07262.
8. 1,4-Dihydroxy-2-naphthoate + all-trans-Polyprenyl diphosphate <=> Demethylmenaquinol. Reaction R10757.
9. Demethylmenaquinol <=> Menaquinol. Demethylmenaquinol + S-Adenosyl-L-methionine <=> Menaquinol + S-Adenosyl-L-homocysteine (R09736, EC 2.1.1.163). Catalysed by demethylmenaquinone methyltransferase / 2-methoxy-6-polyprenyl-1,4-benzoquinol methylase: menG (MOJ78_12350).

Reaction sequence 39 (genes listed for only part of it):
1. L-Glutamyl-tRNA(Glu) <=> (S)-4-Amino-5-oxopentanoate. Reaction R04109 (hemA), as in step 2 of reaction sequence 35.
2. (S)-4-Amino-5-oxopentanoate <=> 5-Aminolevulinate. Reaction R02272.
3. 5-Aminolevulinate <=> Porphobilinogen. Reaction R00036 (hemB), as in step 4 of reaction sequence 35.
4. Porphobilinogen <=> Hydroxymethylbilane. Reaction R00084 (hemC), as in step 5 of reaction sequence 35.
5. Hydroxymethylbilane <=> Uroporphyrinogen III. Reaction R03165.
6. Uroporphyrinogen III <=> Coproporphyrinogen III. Reaction R03197 (hemE), as in step 7 of reaction sequence 35.
7. Coproporphyrinogen III <=> Coproporphyrin III. Coproporphyrinogen III + 3 Oxygen <=> Coproporphyrin III + 3 Hydrogen peroxide (R04178, EC 1.3.3.15). Catalysed by protoporphyrinogen/coproporphyrinogen III oxidase: hemY.
8. Coproporphyrin III <=> Fe-coproporphyrin III. Fe-coproporphyrin III + 2 H+ <=> Coproporphyrin III + Fe2+ (R11329, EC 4.99.1.9). Catalysed by protoporphyrin/coproporphyrin ferrochelatase: hemH.
9. Fe-coproporphyrin III <=> Heme. Reaction R11522.

Reaction sequence 40 (genes listed for only part of it):
1. L-Tryptophan <=> L-Formylkynurenine. L-Tryptophan + Oxygen <=> L-Formylkynurenine (R00678, EC 1.13.11.11). Catalysed by tryptophan 2,3-dioxygenase: kynA (MOJ78_16335).
2. L-Formylkynurenine <=> L-Kynurenine. L-Formylkynurenine + H2O <=> Formate + L-Kynurenine (R01959, EC 3.5.1.9). Catalysed by arylformamidase: kynB (MOJ78_19325).
3. L-Kynurenine <=> 3-Hydroxy-L-kynurenine. Reaction R01960.
4. 3-Hydroxy-L-kynurenine <=> 3-Hydroxyanthranilate. 3-Hydroxy-L-kynurenine + H2O <=> 3-Hydroxyanthranilate + L-Alanine (R02668, EC 3.7.1.3). Catalysed by kynureninase: kynU (MOJ78_16340).
5. 3-Hydroxyanthranilate <=> 2-Amino-3-carboxymuconate semialdehyde. Reaction R02665.
6. 2-Amino-3-carboxymuconate semialdehyde <=> Quinolinate. Quinolinate + H2O <=> 2-Amino-3-carboxymuconate semialdehyde (R04293). Non-enzymatic.
7. Quinolinate <=> Nicotinate D-ribonucleotide. Nicotinate D-ribonucleotide + Diphosphate + CO2 <=> Quinolinate + 5-Phospho-alpha-D-ribose 1-diphosphate (R03348, EC 2.4.2.19). Catalysed by nicotinate-nucleotide pyrophosphorylase (carboxylating): nadC (MOJ78_05105).
8. Nicotinate D-ribonucleotide <=> Deamino-NAD+. Reaction R03005.
9. Deamino-NAD+ <=> NAD+. ATP + Deamino-NAD+ + Ammonia <=> AMP + Diphosphate + NAD+ (R00189, EC 6.3.1.5). Catalysed by NAD+ synthase: nadE (MOJ78_01435).

Reaction sequence 41 (genes listed for only part of it):
1. Ammonia <=> L-Glutamine. ATP + L-Glutamate + Ammonia <=> ADP + Orthophosphate + L-Glutamine (R00253, EC 6.3.1.2). Catalysed by glutamine synthetase: glnA (MOJ78_10340).
2. L-Glutamine <=> Carbamoyl phosphate. 2 ATP + L-Glutamine + HCO3- + H2O <=> 2 ADP + Orthophosphate + L-Glutamate + Carbamoyl phosphate (R00575, EC 6.3.5.5). Catalysed by carbamoyl-phosphate synthase large subunit: carB (MOJ78_09490).
3. Carbamoyl phosphate <=> L-Citrulline. Reaction R01398 (argF), as in step 1 of reaction sequence 28.
4. L-Citrulline <=> N-(L-Arginino)succinate. Reaction R01954 (MOJ78_01395), as in step 2 of reaction sequence 28.
5. N-(L-Arginino)succinate <=> L-Arginine. Reaction R01086 (argH), as in step 3 of reaction sequence 28.
6. L-Arginine <=> CO2 + Ammonia. Reaction R13308.

Reaction sequence 42 (genes listed for only part of it):
1. IMP <=> Xanthosine 5'-phosphate. IMP + NAD+ + H2O <=> Xanthosine 5'-phosphate + NADH + H+ (R01130, EC 1.1.1.205). Catalysed by IMP dehydrogenase: guaB (MOJ78_00065).
2. Xanthosine 5'-phosphate <=> GMP. ATP + Xanthosine 5'-phosphate + Ammonia <=> AMP + Diphosphate + GMP (R01230, EC 6.3.5.2). Catalysed by GMP synthase (glutamine-hydrolysing): guaA (MOJ78_02035). Alternatively: ATP + Xanthosine 5'-phosphate + L-Glutamine + H2O <=> AMP + Diphosphate + GMP + L-Glutamate (R01231, EC 6.3.5.2). Catalysed by GMP synthase (glutamine-hydrolysing): guaA.
3. GMP <=> GDP. Reaction R00332.
4. GDP <=> GTP. ATP + GDP <=> ADP + GTP (R00330, EC 2.7.4.6). Catalysed by nucleoside-diphosphate kinase: ndk.

Reaction sequence 43 (genes listed for only part of it):
1. ADP <=> dADP. Reaction R02017.
2. dADP <=> dATP. ATP + dADP <=> ADP + dATP (R01137, EC 2.7.4.6). Catalysed by nucleoside-diphosphate kinase: ndk.
3. New starting compound: GDP <=> dGDP. Reaction R02019.
4. dGDP <=> dGTP. ATP + dGDP <=> ADP + dGTP (R01857, EC 2.7.4.6). Catalysed by nucleoside-diphosphate kinase: ndk.
5. New starting compound: CDP <=> dCDP. Reaction R02024.
6. dCDP <=> dCTP. ATP + dCDP <=> ADP + dCTP (R02326, EC 2.7.4.6). Catalysed by nucleoside-diphosphate kinase: ndk.
7. New starting compound: UDP <=> dUDP. Reaction R02018.
8. dUDP <=> dUTP. ATP + dUDP <=> ADP + dUTP (R02331, EC 2.7.4.6). Catalysed by nucleoside-diphosphate kinase: ndk.

Reaction sequence 44 (genes listed for only part of it):
1. L-Aspartate <=> Iminoaspartate. L-Aspartate + Oxygen <=> Iminoaspartate + Hydrogen peroxide (R00481, EC 1.4.3.16). Catalysed by L-aspartate oxidase: nadB (MOJ78_05100).
2. Iminoaspartate <=> Quinolinate. Quinolinate + 2 H2O + Orthophosphate <=> Iminoaspartate + Glycerone phosphate (R04292, EC 2.5.1.72). Catalysed by quinolinate synthase: nadA (MOJ78_05110).
3. Quinolinate <=> Nicotinate D-ribonucleotide. Reaction R03348 (nadC), as in step 7 of reaction sequence 40.
4. Nicotinate D-ribonucleotide <=> Deamino-NAD+. Reaction R03005.
5. Deamino-NAD+ <=> NAD+. Reaction R00189 (nadE), as in step 9 of reaction sequence 40.

Reaction sequence 45 (genes listed for only part of it):
1. UMP <=> UDP. ATP + UMP <=> ADP + UDP (R00158, EC 2.7.4.22). Catalysed by uridylate kinase: pyrH (MOJ78_09980).
2. UDP <=> UTP. ATP + UDP <=> ADP + UTP (R00156, EC 2.7.4.6). Catalysed by nucleoside-diphosphate kinase: ndk.
3. UTP <=> CTP. Reaction R00571 or R00573.
4. CTP <=> CDP. ATP + CDP <=> ADP + CTP (R00570, EC 2.7.4.6). Catalysed by nucleoside-diphosphate kinase: ndk.

Reaction sequence 46 (genes listed for only part of it):
1. L-Arginine <=> Agmatine. Reaction R00566.
2. Agmatine <=> Putrescine. Agmatine + H2O <=> Putrescine + Urea (R01157, EC 3.5.3.11). Catalysed by agmatinase: speB (MOJ78_19795).
3. New starting compound: S-Adenosyl-L-methionine <=> S-Adenosylmethioninamine. S-Adenosyl-L-methionine + H+ <=> S-Adenosylmethioninamine + CO2 (R00178, EC 4.1.1.50). Catalysed by S-adenosylmethionine decarboxylase: speD (MOJ78_15115).
4. S-Adenosylmethioninamine + Putrescine <=> Spermidine. S-Adenosylmethioninamine + Putrescine <=> 5'-Methylthioadenosine + Spermidine (R01920, EC 2.5.1.16). Catalysed by spermidine synthase: speE (MOJ78_19800).

Reaction sequence 47 (genes listed for only part of it):
1. Tetrahydrofolate <=> 5,10-Methylenetetrahydrofolate. Reaction R00945.
2. 5,10-Methylenetetrahydrofolate <=> 5,10-Methenyltetrahydrofolate. 5,10-Methylenetetrahydrofolate + NADP+ <=> 5,10-Methenyltetrahydrofolate + NADPH (R01220, EC 1.5.1.5). Catalysed by methylenetetrahydrofolate dehydrogenase (NADP+) / methenyltetrahydrofolate cyclohydrolase: folD (MOJ78_13205).
3. 5,10-Methenyltetrahydrofolate <=> 10-Formyltetrahydrofolate. 5,10-Methenyltetrahydrofolate + H2O <=> 10-Formyltetrahydrofolate + H+ (R01655, EC 3.5.4.9). Catalysed by methylenetetrahydrofolate dehydrogenase (NADP+) / methenyltetrahydrofolate cyclohydrolase: folD.
4. 10-Formyltetrahydrofolate <=> Tetrahydrofolate. Tetrahydrofolate + Formate + ATP <=> ADP + Orthophosphate + 10-Formyltetrahydrofolate (R00943, EC 6.3.4.3). Catalysed by formate--tetrahydrofolate ligase: MOJ78_10750.

Reaction sequence 48 (genes listed for only part of it):
1. L-Aspartate <=> 4-Phospho-L-aspartate. Reaction R00480.
2. 4-Phospho-L-aspartate <=> L-Aspartate 4-semialdehyde. Reaction R02291 (asd), as in step 2 of reaction sequence 7.
3. L-Aspartate 4-semialdehyde <=> L-Homoserine. Reaction R01773 or R01775.
4. L-Homoserine <=> O-Phospho-L-homoserine. ATP + L-Homoserine <=> ADP + O-Phospho-L-homoserine (R01771, EC 2.7.1.39). Catalysed by homoserine kinase: thrB (MOJ78_19365).
5. O-Phospho-L-homoserine <=> L-Threonine. O-Phospho-L-homoserine + H2O <=> L-Threonine + Orthophosphate (R01466, EC 4.2.3.1). Catalysed by threonine synthase: thrC (MOJ78_19370).

Reaction sequence 49 (genes listed for only part of it):
1. 5-(2-Hydroxyethyl)-4-methylthiazole <=> 4-Methyl-5-(2-phosphooxyethyl)thiazole. Reaction R04448.
2. New starting compound: 4-Amino-5-hydroxymethyl-2-methylpyrimidine <=> 4-Amino-2-methyl-5-(phosphooxymethyl)pyrimidine. ATP + 4-Amino-5-hydroxymethyl-2-methylpyrimidine <=> ADP + 4-Amino-2-methyl-5-(phosphooxymethyl)pyrimidine (R03471, EC 2.7.1.49). Catalysed by hydroxymethylpyrimidine/phosphomethylpyrimidine kinase: thiD.
3. 4-Amino-2-methyl-5-(phosphooxymethyl)pyrimidine <=> 4-Amino-5-hydroxymethyl-2-methylpyrimidine diphosphate. Reaction R04509 (thiD), as in step 7 of reaction sequence 37.
4. 4-Amino-5-hydroxymethyl-2-methylpyrimidine diphosphate + 4-Methyl-5-(2-phosphooxyethyl)thiazole <=> Thiamin monophosphate. 4-Amino-5-hydroxymethyl-2-methylpyrimidine diphosphate + 4-Methyl-5-(2-phosphooxyethyl)thiazole <=> Diphosphate + Thiamin monophosphate (R03223, EC 2.5.1.3). Catalysed by thiamine-phosphate pyrophosphorylase: thiE.

Reaction sequence 50 (genes listed for only part of it):
1. 3-Phospho-D-glycerate <=> 3-Phosphonooxypyruvate. 3-Phospho-D-glycerate + NAD+ <=> 3-Phosphonooxypyruvate + NADH + H+ (R01513, EC 1.1.1.95). Catalysed by D-3-phosphoglycerate dehydrogenase / 2-oxoglutarate reductase: serA (MOJ78_12530).
2. 3-Phosphonooxypyruvate <=> O-Phospho-L-serine. O-Phospho-L-serine + 2-Oxoglutarate <=> 3-Phosphonooxypyruvate + L-Glutamate (R04173, EC 2.6.1.52). Catalysed by phosphoserine aminotransferase: serC (MOJ78_04060).
3. O-Phospho-L-serine <=> L-Serine. Reaction R00582.

Reaction sequence 51 (genes listed for only part of it):
1. Putrescine <=> N-Acetylputrescine. Reaction R01156.
2. N-Acetylputrescine <=> N4-Acetylaminobutanal. N-Acetylputrescine + H2O + Oxygen <=> N4-Acetylaminobutanal + Ammonia + Hydrogen peroxide (R04025, EC 1.4.3.4). Catalysed by monoamine oxidase: MOJ78_06630.
3. N4-Acetylaminobutanal <=> 4-Acetamidobutanoate. N4-Acetylaminobutanal + NAD+ + H2O <=> 4-Acetamidobutanoate + NADH + H+ (R05050, EC 1.2.1.3). Catalysed by aldehyde dehydrogenase (NAD+): MOJ78_03930, MOJ78_04330.
4. 4-Acetamidobutanoate <=> 4-Aminobutanoate. Reaction R01987.

Reaction sequence 52 (genes listed for only part of it):
1. D-Mannose <=> D-Mannose 6-phosphate. Reaction R01326.
2. D-Mannose 6-phosphate <=> D-Mannose 1-phosphate (R01818, EC 5.4.2.8). Catalysed by mannose-1-phosphate guanylyltransferase / phosphomannomutase: MOJ78_13655.
3. D-Mannose 1-phosphate <=> GDP-mannose. GTP + D-Mannose 1-phosphate <=> Diphosphate + GDP-mannose (R00885, EC 2.7.7.13). Catalysed by mannose-1-phosphate guanylyltransferase / phosphomannomutase: MOJ78_13655.

Further reactions:
* trans-Hexadec-2-enoyl-CoA <=> (S)-3-Hydroxyhexadecanoyl-CoA. (S)-3-Hydroxyhexadecanoyl-CoA <=> trans-Hexadec-2-enoyl-CoA + H2O (R04738, EC 4.2.1.17). Catalysed by enoyl-CoA hydratase: MOJ78_14895.
* 3-Oxopalmitoyl-CoA <=> Tetradecanoyl-CoA + Acetyl-CoA. Tetradecanoyl-CoA + Acetyl-CoA <=> CoA + 3-Oxopalmitoyl-CoA (R03991, EC 2.3.1.16). Catalysed by acetyl-CoA acyltransferase: MOJ78_17245.
* trans-Tetradec-2-enoyl-CoA <=> (S)-3-Hydroxytetradecanoyl-CoA. (S)-3-Hydroxytetradecanoyl-CoA <=> trans-Tetradec-2-enoyl-CoA + H2O (R04740, EC 4.2.1.17). Catalysed by enoyl-CoA hydratase: MOJ78_14895.
* 3-Oxotetradecanoyl-CoA <=> Lauroyl-CoA + Acetyl-CoA. Lauroyl-CoA + Acetyl-CoA <=> CoA + 3-Oxotetradecanoyl-CoA (R03858, EC 2.3.1.16). Catalysed by acetyl-CoA acyltransferase: MOJ78_17245.
* 2-trans-Dodecenoyl-CoA <=> (S)-3-Hydroxydodecanoyl-CoA. (S)-3-Hydroxydodecanoyl-CoA <=> 2-trans-Dodecenoyl-CoA + H2O (R04170, EC 4.2.1.17). Catalysed by enoyl-CoA hydratase: MOJ78_14895.
* 3-Oxododecanoyl-CoA <=> Decanoyl-CoA + Acetyl-CoA. Decanoyl-CoA + Acetyl-CoA <=> CoA + 3-Oxododecanoyl-CoA (R04742, EC 2.3.1.16). Catalysed by acetyl-CoA acyltransferase: MOJ78_17245.
* trans-Dec-2-enoyl-CoA <=> (S)-Hydroxydecanoyl-CoA. (S)-Hydroxydecanoyl-CoA <=> trans-Dec-2-enoyl-CoA + H2O (R04744, EC 4.2.1.17). Catalysed by enoyl-CoA hydratase: MOJ78_14895.
* 3-Oxodecanoyl-CoA <=> Octanoyl-CoA + Acetyl-CoA. Octanoyl-CoA + Acetyl-CoA <=> CoA + 3-Oxodecanoyl-CoA (R03778, EC 2.3.1.16). Catalysed by acetyl-CoA acyltransferase: MOJ78_17245.
* trans-Oct-2-enoyl-CoA <=> (S)-3-Hydroxyoctanoyl-CoA. (S)-3-Hydroxyoctanoyl-CoA <=> trans-Oct-2-enoyl-CoA + H2O (R04746, EC 4.2.1.17). Catalysed by enoyl-CoA hydratase: MOJ78_14895.
* 3-Oxooctanoyl-CoA <=> Hexanoyl-CoA + Acetyl-CoA. Hexanoyl-CoA + Acetyl-CoA <=> CoA + 3-Oxooctanoyl-CoA (R04747, EC 2.3.1.16). Catalysed by acetyl-CoA acyltransferase: MOJ78_17245.
* 3-Oxohexanoyl-CoA <=> Butanoyl-CoA + Acetyl-CoA. Acetyl-CoA + Butanoyl-CoA <=> CoA + 3-Oxohexanoyl-CoA (R01177, EC 2.3.1.16, 2.3.1.9). Catalysed by acetyl-CoA C-acetyltransferase: MOJ78_12795, MOJ78_19750; acetyl-CoA acyltransferase: MOJ78_17245.
* Crotonoyl-CoA <=> (S)-3-Hydroxybutanoyl-CoA. (S)-3-Hydroxybutanoyl-CoA <=> Crotonoyl-CoA + H2O (R03026, EC 4.2.1.17). Catalysed by enoyl-CoA hydratase: MOJ78_14895.
* Acetoacetyl-CoA <=> Acetyl-CoA. 2 Acetyl-CoA <=> CoA + Acetoacetyl-CoA (R00238, EC 2.3.1.16, 2.3.1.9). Catalysed by acetyl-CoA C-acetyltransferase: MOJ78_12795, MOJ78_19750; acetyl-CoA acyltransferase: MOJ78_17245.
* Acetyl-CoA <=> Malonyl-CoA. ATP + Acetyl-CoA + HCO3- <=> ADP + Orthophosphate + Malonyl-CoA (R00742, EC 6.4.1.2). Catalysed by acetyl-CoA carboxylase, biotin carboxylase subunit: MOJ78_09285; acetyl-CoA carboxylase carboxyl transferase subunit alpha: accA (MOJ78_15200); acetyl-CoA carboxylase carboxyl transferase subunit beta: accD (MOJ78_15205).
* (R)-Methylmalonyl-CoA <=> Succinyl-CoA (R00833, EC 5.4.99.2). Catalysed by methylmalonyl-CoA mutase, C-terminal domain: mce (MOJ78_13025).
* Malonyl-CoA + Acyl-carrier protein <=> Malonyl-[acyl-carrier protein]. Malonyl-CoA + Acyl-carrier protein <=> CoA + Malonyl-[acyl-carrier protein] (R01626, EC 2.3.1.39). Catalysed by [acyl-carrier-protein] S-malonyltransferase: fabD (MOJ78_09650).
* Catechol <=> 2-Hydroxymuconate semialdehyde. Catechol + Oxygen <=> 2-Hydroxymuconate semialdehyde (R00816, EC 1.13.11.2). Catalysed by catechol 2,3-dioxygenase: MOJ78_18185.
* 4-Methylcatechol <=> 2-Hydroxy-5-methyl-cis,cis-muconic semialdehyde. 4-Methylcatechol + Oxygen <=> 2-Hydroxy-5-methyl-cis,cis-muconic semialdehyde (R05295, EC 1.13.11.2). Catalysed by catechol 2,3-dioxygenase: MOJ78_18185.
* 3-Oxo-OPC8-CoA <=> OPC6-CoA. OPC6-CoA + Acetyl-CoA <=> CoA + 3-Oxo-OPC8-CoA (R07891, EC 2.3.1.16). Catalysed by acetyl-CoA acyltransferase: MOJ78_17245.
* 3-Oxo-OPC6-CoA <=> OPC4-CoA. OPC4-CoA + Acetyl-CoA <=> CoA + 3-Oxo-OPC6-CoA (R07895, EC 2.3.1.16). Catalysed by acetyl-CoA acyltransferase: MOJ78_17245.
* 3-Oxo-OPC4-CoA <=> (+)-7-Isojasmonic acid CoA. (+)-7-Isojasmonic acid CoA + Acetyl-CoA <=> CoA + 3-Oxo-OPC4-CoA (R07899, EC 2.3.1.16). Catalysed by acetyl-CoA acyltransferase: MOJ78_17245.
* Pyruvate <=> Oxaloacetate. ATP + Pyruvate + HCO3- <=> ADP + Orthophosphate + Oxaloacetate (R00344, EC 6.4.1.1). Catalysed by pyruvate carboxylase: pyc (MOJ78_09135).
* (R)-2-Hydroxybutane-1,2,4-tricarboxylate <=> (Z)-But-1-ene-1,2,4-tricarboxylate. (R)-2-Hydroxybutane-1,2,4-tricarboxylate <=> (Z)-But-1-ene-1,2,4-tricarboxylate + H2O (R03444, EC 4.2.1.114). Catalysed by methanogen homoaconitase large subunit: MOJ78_01920.
* (Z)-But-1-ene-1,2,4-tricarboxylate <=> Homoisocitrate. Homoisocitrate <=> (Z)-But-1-ene-1,2,4-tricarboxylate + H2O (R04371, EC 4.2.1.114). Catalysed by methanogen homoaconitase large subunit: MOJ78_01920.
* (R)-2-Hydroxybutane-1,2,4-tricarboxylate <=> Homoisocitrate (R09720, EC 4.2.1.114). Catalysed by methanogen homoaconitase large subunit: MOJ78_01920.
* (R)-(Homo)2-citrate <=> cis-(Homo)2-aconitate. (R)-(Homo)2-citrate <=> cis-(Homo)2-aconitate + H2O (R10392, EC 4.2.1.114). Catalysed by methanogen homoaconitase large subunit: MOJ78_01920.
* cis-(Homo)2-aconitate <=> (-)-threo-Iso(homo)2-citrate. cis-(Homo)2-aconitate + H2O <=> (-)-threo-Iso(homo)2-citrate (R10393, EC 4.2.1.114). Catalysed by methanogen homoaconitase large subunit: MOJ78_01920.
* (R)-(Homo)2-citrate <=> (-)-threo-Iso(homo)2-citrate (R10391, EC 4.2.1.114). Catalysed by methanogen homoaconitase large subunit: MOJ78_01920.
* (R)-(Homo)3-citrate <=> cis-(Homo)3-aconitate. (R)-(Homo)3-citrate <=> cis-(Homo)3-aconitate + H2O (R10395, EC 4.2.1.114). Catalysed by methanogen homoaconitase large subunit: MOJ78_01920.
* cis-(Homo)3-aconitate <=> (-)-threo-Iso(homo)3-citrate. cis-(Homo)3-aconitate + H2O <=> (-)-threo-Iso(homo)3-citrate (R10396, EC 4.2.1.114). Catalysed by methanogen homoaconitase large subunit: MOJ78_01920.
* (R)-(Homo)3-citrate <=> (-)-threo-Iso(homo)3-citrate (R10394, EC 4.2.1.114). Catalysed by methanogen homoaconitase large subunit: MOJ78_01920.
* 2-Oxoglutarate <=> L-Glutamate. L-Glutamate + NADP+ + H2O <=> 2-Oxoglutarate + Ammonia + NADPH + H+ (R00248, EC 1.4.1.13, 1.4.1.3). Catalysed by glutamate dehydrogenase (NAD(P)+): MOJ78_06055; glutamate synthase (NADPH) large chain: gltB (MOJ78_10935).
* D-Erythrose 4-phosphate + Glycerone phosphate <=> Sedoheptulose 1,7-bisphosphate. Sedoheptulose 1,7-bisphosphate <=> Glycerone phosphate + D-Erythrose 4-phosphate (R01829, EC 4.1.2.13). Catalysed by fructose-bisphosphate aldolase, class II: fba.
* L-Methionine <=> S-Adenosyl-L-methionine. Orthophosphate + Diphosphate + S-Adenosyl-L-methionine <=> ATP + L-Methionine + H2O (R00177, EC 2.5.1.6). Catalysed by S-adenosylmethionine synthetase: metK (MOJ78_15735).
* 5'-Methylthioadenosine <=> 5-Methylthio-D-ribose. 5'-Methylthioadenosine + H2O <=> Adenine + 5-Methylthio-D-ribose (R01401, EC 3.2.2.9). Catalysed by adenosylhomocysteine nucleosidase: mtnN (MOJ78_14265).
* 5'-Methylthioadenosine <=> S-Methyl-5-thio-D-ribose 1-phosphate. 5'-Methylthioadenosine + Orthophosphate <=> Adenine + S-Methyl-5-thio-D-ribose 1-phosphate (R01402, EC 2.4.2.28). Catalysed by purine-nucleoside/S-methyl-5'-thioadenosine phosphorylase / adenosine deaminase: pgeF (MOJ78_09415).
* S-Methyl-5-thio-D-ribose 1-phosphate <=> S-Methyl-5-thio-D-ribulose 1-phosphate (R04420, EC 5.3.1.23). Catalysed by methylthioribose-1-phosphate isomerase: mtnA (MOJ78_01215).
* (S)-2-Hydroxyglutarate <=> 2-Oxoglutarate. (S)-2-Hydroxyglutarate + Quinone <=> 2-Oxoglutarate + Hydroquinone (R12217, EC 1.1.5.13). Catalysed by (S)-2-hydroxyglutarate dehydrogenase: lhgO (MOJ78_20395).
* D-Glycerate <=> 2-Phospho-D-glycerate. D-Glycerate + ATP <=> 2-Phospho-D-glycerate + ADP (R08572, EC 2.7.1.165). Catalysed by glycerate 2-kinase: MOJ78_02560.
* Glycolate + Oxygen <=> Glyoxylate + Hydrogen peroxide (R00475, EC 1.1.3.15). Catalysed by glycolate dehydrogenase FAD-binding subunit: MOJ78_06030.
* Uridine <=> alpha-D-Ribose 1-phosphate. Uridine + Orthophosphate <=> Uracil + alpha-D-Ribose 1-phosphate (R01876, EC 2.4.2.2). Catalysed by pyrimidine-nucleoside phosphorylase: MOJ78_12715.
* Guanosine <=> alpha-D-Ribose 1-phosphate. Guanosine + Orthophosphate <=> Guanine + alpha-D-Ribose 1-phosphate (R02147, EC 2.4.2.1, 2.4.2.15). Catalysed by purine-nucleoside phosphorylase: deoD (MOJ78_07895); purine-nucleoside/S-methyl-5'-thioadenosine phosphorylase / adenosine deaminase: pgeF; guanosine phosphorylase: MOJ78_01200.
* 2-Methoxy-6-all-trans-polyprenyl-1,4-benzoquinol <=> 5-Methoxy-2-methyl-3-(all-trans-polyprenyl)benzene-1,4-diol. S-Adenosyl-L-methionine + 2-Methoxy-6-all-trans-polyprenyl-1,4-benzoquinol <=> S-Adenosyl-L-homocysteine + 5-Methoxy-2-methyl-3-(all-trans-polyprenyl)benzene-1,4-diol (R09737, EC 2.1.1.201). Catalysed by demethylmenaquinone methyltransferase / 2-methoxy-6-polyprenyl-1,4-benzoquinol methylase: menG.
* N-Succinyl-LL-2,6-diaminoheptanedioate <=> LL-2,6-Diaminoheptanedioate. N-Succinyl-LL-2,6-diaminoheptanedioate + H2O <=> Succinate + LL-2,6-Diaminoheptanedioate (R02734, EC 3.5.1.18). Catalysed by succinyl-diaminopimelate desuccinylase: pepV (MOJ78_06510), pepV (MOJ78_15620).
* Adenosyl cobyrinate a,c diamide <=> Adenosyl cobyrinate hexaamide. Adenosyl cobyrinate a,c diamide + 4 L-Glutamine + 4 ATP + 4 H2O <=> Adenosyl cobyrinate hexaamide + 4 L-Glutamate + 4 Orthophosphate + 4 ADP (R05225, EC 6.3.5.10). Catalysed by adenosylcobyric acid synthase: MOJ78_11470.
* Adenosine-GDP-cobinamide + alpha-Ribazole <=> Cobamide coenzyme. Cobamide coenzyme + GMP <=> Adenosine-GDP-cobinamide + alpha-Ribazole (R05223, EC 2.7.8.26). Catalysed by adenosylcobinamide-GDP ribazoletransferase: cobS (MOJ78_11475).
* Phenylacetyl-CoA <=> 2-(1,2-Epoxy-1,2-dihydrophenyl)acetyl-CoA. Phenylacetyl-CoA + Oxygen + NADPH + H+ <=> 2-(1,2-Epoxy-1,2-dihydrophenyl)acetyl-CoA + H2O + NADP+ (R09838, EC 1.14.13.149). Catalysed by ring-1,2-phenylacetyl-CoA epoxidase subunit PaaA: paaA (MOJ78_04295); ring-1,2-phenylacetyl-CoA epoxidase subunit PaaB: paaB (MOJ78_04300); ring-1,2-phenylacetyl-CoA epoxidase subunit PaaC: paaC (MOJ78_04305); ring-1,2-phenylacetyl-CoA epoxidase subunit PaaD: paaJ (MOJ78_04310).
* (3S)-3-Hydroxyadipyl-CoA <=> 3-Oxoadipyl-CoA. (3S)-3-Hydroxyadipyl-CoA + NAD+ <=> 3-Oxoadipyl-CoA + NADH + H+ (R06941, EC 1.1.1.157). Catalysed by 3-hydroxybutyryl-CoA dehydrogenase: MOJ78_19745.
* 3-Oxoadipyl-CoA <=> Succinyl-CoA. Succinyl-CoA + Acetyl-CoA <=> CoA + 3-Oxoadipyl-CoA (R00829, EC 2.3.1.16). Catalysed by acetyl-CoA acyltransferase: MOJ78_17245.
* L-Leucine <=> 4-Methyl-2-oxopentanoate. L-Leucine + 2-Oxoglutarate <=> 4-Methyl-2-oxopentanoate + L-Glutamate (R01090, EC 2.6.1.42). Catalysed by branched-chain amino acid aminotransferase: ilvE.
* Anthraniloyl-CoA <=> 2-Methylquinolin-4-ol. Anthraniloyl-CoA + 2 Malonyl-CoA <=> 2-Methylquinolin-4-ol + 3 CO2 + 3 CoA (R12049, EC 2.3.1.-). Catalysed by acyl carrier protein: acpP (MOJ78_09660).
* Indoleglycerol phosphate <=> Indole. Indoleglycerol phosphate <=> Indole + D-Glyceraldehyde 3-phosphate (R02340, EC 4.2.1.20). Catalysed by tryptophan synthase alpha chain: trpA; tryptophan synthase beta chain: trpB.
* Acetyl phosphate <=> Acetyl-CoA. Acetyl-CoA + Orthophosphate <=> CoA + Acetyl phosphate (R00230, EC 2.3.1.8). Catalysed by phosphate acetyltransferase: pta (MOJ78_19855).
* Acetate <=> Acetyl-CoA. ATP + Acetate + CoA <=> AMP + Diphosphate + Acetyl-CoA (R00235, EC 6.2.1.1). Catalysed by acetyl-CoA synthetase: acsA (MOJ78_15405).
* 2-Oxo-3-hydroxy-4-phosphobutanoate <=> O-Phospho-4-hydroxy-L-threonine. O-Phospho-4-hydroxy-L-threonine + 2-Oxoglutarate <=> 2-Oxo-3-hydroxy-4-phosphobutanoate + L-Glutamate (R05085, EC 2.6.1.52). Catalysed by phosphoserine aminotransferase: serC.
* D-Galactonate <=> 2-Dehydro-3-deoxy-D-galactonate. D-Galactonate <=> 2-Dehydro-3-deoxy-D-galactonate + H2O (R03033, EC 4.2.1.6). Catalysed by galactonate dehydratase: dgoD (MOJ78_04255).
* Adenosine <=> Inosine. Adenosine + H2O <=> Inosine + Ammonia (R01560, EC 3.5.4.4). Catalysed by purine-nucleoside/S-methyl-5'-thioadenosine phosphorylase / adenosine deaminase: pgeF.
* Inosine <=> Hypoxanthine. Inosine + Orthophosphate <=> Hypoxanthine + alpha-D-Ribose 1-phosphate (R01863, EC 2.4.2.1). Catalysed by purine-nucleoside phosphorylase: deoD; purine-nucleoside/S-methyl-5'-thioadenosine phosphorylase / adenosine deaminase: pgeF.
* Thiamin monophosphate <=> Thiamine. Thiamin monophosphate + H2O <=> Thiamine + Orthophosphate (R02135, EC 3.1.3.100). Catalysed by ribosome biogenesis GTPase / thiamine phosphate phosphatase: rsgA (MOJ78_03235), rsgA (MOJ78_09585).
* Thiamine <=> Thiamin diphosphate. ATP + Thiamine <=> AMP + Thiamin diphosphate (R00619, EC 2.7.6.2). Catalysed by thiamine pyrophosphokinase: MOJ78_09600.
* UDP-N-acetyl-alpha-D-glucosamine <=> UDP-2-acetamido-2,6-dideoxy-beta-L-arabino-hexos-4-ulose. UDP-N-acetyl-alpha-D-glucosamine <=> UDP-2-acetamido-2,6-dideoxy-beta-L-arabino-hexos-4-ulose + H2O (R09697, EC 4.2.1.115). Catalysed by UDP-N-acetylglucosamine 4,6-dehydratase: pseB (MOJ78_19170).

Name of this pathway: Metabolic pathways - Alkalihalobacillus sp. AL-G
KEGG pathway alkg01100
